iCH360_with_rpp (MathiasWagner-99/RuBisCO-Oxygenation-Data-analysis): Pentose phosphate pathway
Organism: Escherichia coli str. K-12 substr. MG1655
10 reactions and 10 genes.
The model file names no subsystems; reactions are grouped by the subsystem or pathway that their identifiers have in BiGG, VMH, KEGG or MetaCyc, so a group may be only a fragment of its pathway.

reaction | equation | compartment | EC | gene rule | PMID
Glucose 6-phosphate dehydrogenase | D-Glucose 6-phosphate + NADP+ <-> 6-phospho-D-glucono-1,5-lactone + H+ + NADPH | cytosol | 1.1.1.363, 1.1.1.49 | zwf | -
6-phosphogluconolactonase | 6-phospho-D-glucono-1,5-lactone + H2O -> 6-Phospho-D-gluconate + H+ | cytosol | 3.1.1.31 | pgl | -
Phosphogluconate dehydrogenase | 6-Phospho-D-gluconate + NADP+ -> CO2 + NADPH + D-Ribulose 5-phosphate | cytosol | 1.1.1.44, 1.1.1.351 | gnd | -
Ribulose 5-phosphate 3-epimerase | D-Ribulose 5-phosphate <-> D-Xylulose 5-phosphate | cytosol | 5.1.3.1 | rpe | -
Transketolase | Alpha-D-Ribose 5-phosphate + D-Xylulose 5-phosphate <-> Glyceraldehyde 3-phosphate + Sedoheptulose 7-phosphate | cytosol | 2.2.1.1 | tktB or tktA | -
Transaldolase | Glyceraldehyde 3-phosphate + Sedoheptulose 7-phosphate <-> D-Erythrose 4-phosphate + D-Fructose 6-phosphate | cytosol | 2.2.1.2 | talA or talB | -
Transketolase | D-Erythrose 4-phosphate + D-Xylulose 5-phosphate <-> D-Fructose 6-phosphate + Glyceraldehyde 3-phosphate | cytosol | 2.2.1.1 | tktA or tktB | -
Ribose-5-phosphate isomerase | Alpha-D-Ribose 5-phosphate <-> D-Ribulose 5-phosphate | cytosol | 5.3.1.6 | rpiA or rpiB | -
6-phosphogluconate dehydratase | 6-Phospho-D-gluconate -> 2-Dehydro-3-deoxy-D-gluconate 6-phosphate + H2O | cytosol | 4.2.1.12 | - | -
2-dehydro-3-deoxy-phosphogluconate aldolase | 2-Dehydro-3-deoxy-D-gluconate 6-phosphate -> Glyceraldehyde 3-phosphate + Pyruvate | cytosol | 4.1.2.14, 4.1.2.55 | - | -

Genes: pgl, rpe, talA, talB, tktB, tktA, gnd, zwf, rpiA, rpiB